Metabolite Repair in an organism or community that the file does not name
Subsystem of SRR9274730.asm1 (Gibbons-Lab/2021_microbiome_course_data), a genome-scale metabolic model of an organism or community that the file does not name. It holds 8 reactions and 2 genes.
The model file names no subsystems; reactions are grouped by the subsystem or pathway that their identifiers have in BiGG, VMH, KEGG or MetaCyc, so a group may be only a fragment of its pathway.

1. NADH hydratase
   H2O + Nicotinamide adenine dinucleotide - reduced → (R)-NADHX  (cytosol)
   Genes: k141_4_48 (can also be spontaneous)

2. NADHX epimerase
   Adenosine 5'-(3-{5-[(2S)-5-carbamoyl-2-hydroxy-3,4-dihydropyridin-1-yl]-5-deoxy-?-D-ribofuranosyl} dihydrogen diphosphate) ⇌ (R)-NADHX  (cytosol)
   Genes: k141_109_12

3. NADH hydratase
   H2O + Nicotinamide adenine dinucleotide - reduced → Adenosine 5'-(3-{5-[(2S)-5-carbamoyl-2-hydroxy-3,4-dihydropyridin-1-yl]-5-deoxy-?-D-ribofuranosyl} dihydrogen diphosphate)  (cytosol)
   Genes: k141_4_48 (can also be spontaneous)

4. NADHX dehydratase
   ADP + Adenosine 5'-(3-{5-[(2S)-5-carbamoyl-2-hydroxy-3,4-dihydropyridin-1-yl]-5-deoxy-?-D-ribofuranosyl} dihydrogen diphosphate) → AMP + H+ + Nicotinamide adenine dinucleotide - reduced + Phosphate  (cytosol)
   Genes: k141_109_12

5. NADPH hydratase
   H2O + Nicotinamide adenine dinucleotide phosphate - reduced → (R)-NADPHX  (cytosol)
   Genes: k141_4_48 (can also be spontaneous)

6. NADPHX epimerase
   (R)-NADPHX ⇌ (S)-NADPHX  (cytosol)
   Genes: k141_109_12

7. NADPHX dehydratase
   ADP + (S)-NADPHX → AMP + H+ + Nicotinamide adenine dinucleotide phosphate - reduced + Phosphate  (cytosol)
   Genes: k141_109_12

8. NADPH hydratase
   H2O + Nicotinamide adenine dinucleotide phosphate - reduced → (S)-NADPHX  (cytosol)
   Genes: k141_4_48 (can also be spontaneous)